Biosynthesis of cofactors - Stanieria sp. NIES-3757 (part 2 of 2)
KEGG pathway stan01240
Organism: Stanieria sp. NIES-3757 (Prokaryotes > Bacteria > Cyanobacteriota > Stanieria)
Projected from a reference pathway through KEGG orthologs, so not all of it need apply to this organism.

## Riboflavin biosynthesis, plants and bacteria, GTP => riboflavin/FMN/FAD (module M00125, partly present)
Step 6: 5-Amino-6-(1-D-ribitylamino)uracil + L-3,4-Dihydroxybutan-2-one 4-phosphate => 6,7-Dimethyl-8-(D-ribityl)lumazine. 5-Amino-6-(1-D-ribitylamino)uracil + L-3,4-Dihydroxybutan-2-one 4-phosphate <=> 6,7-Dimethyl-8-(D-ribityl)lumazine + 2 H2O + Orthophosphate (R04457, EC 2.5.1.78). Catalysed by 6,7-dimethyl-8-ribityllumazine synthase: STA3757_48140.
Step 7: 6,7-Dimethyl-8-(D-ribityl)lumazine => Riboflavin. 2 6,7-Dimethyl-8-(D-ribityl)lumazine <=> Riboflavin + 5-Amino-6-(1-D-ribitylamino)uracil (R00066, EC 2.5.1.9). Catalysed by riboflavin synthase: STA3757_33270.
Step 8: Riboflavin => FMN. ATP + Riboflavin <=> ADP + FMN (R00549, EC 2.7.1.26). Catalysed by riboflavin kinase / FMN adenylyltransferase: STA3757_44060.
Step 9: FMN => FAD. ATP + FMN <=> Diphosphate + FAD (R00161, EC 2.7.7.2). Catalysed by riboflavin kinase / FMN adenylyltransferase: STA3757_44060.

## Cobalamin biosynthesis, cobyrinate a,c-diamide => cobalamin (module M00122, partly present)
Step 1: Cob(II)yrinate a,c diamide => Adenosyl cobyrinate a,c diamide. 2 ATP + 2 Cob(II)yrinate a,c diamide + [Reduced NADPH---hemoprotein reductase] <=> 2 Triphosphate + 2 Adenosyl cobyrinate a,c diamide + [Oxidized NADPH---hemoprotein reductase] (R12184, EC 2.5.1.17). Catalysed by cob(I)alamin adenosyltransferase: STA3757_00710.
Step 2: Adenosyl cobyrinate a,c diamide => Adenosyl cobyrinate hexaamide. Adenosyl cobyrinate a,c diamide + 4 L-Glutamine + 4 ATP + 4 H2O <=> Adenosyl cobyrinate hexaamide + 4 L-Glutamate + 4 Orthophosphate + 4 ADP (R05225, EC 6.3.5.10). Catalysed by adenosylcobyric acid synthase: STA3757_07030.
Step 3: Adenosyl cobyrinate hexaamide => Adenosyl cobinamide. ATP + Adenosyl cobyrinate hexaamide + (R)-1-Aminopropan-2-ol <=> ADP + Orthophosphate + Adenosyl cobinamide (R07302, EC 6.3.1.10). Catalysed by adenosylcobinamide-phosphate synthase: STA3757_41280.
Step 4: Adenosyl cobinamide => Adenosyl cobinamide phosphate. Adenosyl cobinamide + ATP <=> Adenosyl cobinamide phosphate + ADP (R05221, EC 2.7.1.156). Catalysed by adenosylcobinamide kinase / adenosylcobinamide-phosphate guanylyltransferase: STA3757_01730. Alternatively: Adenosyl cobinamide + GTP <=> Adenosyl cobinamide phosphate + GDP (R06558, EC 2.7.1.156). Catalysed by adenosylcobinamide kinase / adenosylcobinamide-phosphate guanylyltransferase: STA3757_01730.
- Alternative to steps 3-4: Adenosyl cobyrinate hexaamide => Adenosyl cobinamide phosphate. Adenosyl cobyrinate hexaamide + D-1-Aminopropan-2-ol O-phosphate + ATP <=> Adenosyl cobinamide phosphate + ADP + Orthophosphate (R06529, EC 6.3.1.10). Catalysed by adenosylcobinamide-phosphate synthase: STA3757_41280.
Step 5: Adenosyl cobinamide phosphate => Adenosine-GDP-cobinamide. Adenosyl cobinamide phosphate + GTP <=> Adenosine-GDP-cobinamide + Diphosphate (R05222, EC 2.7.7.62). Catalysed by adenosylcobinamide kinase / adenosylcobinamide-phosphate guanylyltransferase: STA3757_01730.
Step 6: New starting compound: Dimethylbenzimidazole => N1-(5-Phospho-alpha-D-ribosyl)-5,6-dimethylbenzimidazole. Reaction R04148. No gene is listed for this step.
Step 7: N1-(5-Phospho-alpha-D-ribosyl)-5,6-dimethylbenzimidazole => alpha-Ribazole. Reaction R04594. No gene is listed for this step.
Step 8: Adenosine-GDP-cobinamide + alpha-Ribazole => Cobamide coenzyme. Cobamide coenzyme + GMP <=> Adenosine-GDP-cobinamide + alpha-Ribazole (R05223, EC 2.7.8.26). Catalysed by adenosylcobinamide-GDP ribazoletransferase: STA3757_38030.

## Pimeloyl-ACP biosynthesis, BioC-BioH pathway, malonyl-ACP => pimeloyl-ACP (module M00572, partly present)
Step 1: Malonyl-[acyl-carrier protein] => Malonyl-[acp] methyl ester. Reaction R09543. No gene is listed for this step.
Step 2: Malonyl-[acp] methyl ester => 3-Ketoglutaryl-[acp] methyl ester. Malonyl-[acp] methyl ester + Malonyl-[acyl-carrier protein] <=> 3-Ketoglutaryl-[acp] methyl ester + CO2 + Acyl-carrier protein (R10115, EC 2.3.1.179). Catalysed by 3-oxoacyl-[acyl-carrier-protein] synthase II: STA3757_03220, STA3757_44430.
Step 3: 3-Ketoglutaryl-[acp] methyl ester => 3-Hydroxyglutaryl-[acp] methyl ester. 3-Ketoglutaryl-[acp] methyl ester + NADPH + H+ <=> 3-Hydroxyglutaryl-[acp] methyl ester + NADP+ (R10116, EC 1.1.1.100). Catalysed by 3-oxoacyl-[acyl-carrier protein] reductase: fabG (STA3757_15420).
Step 4: 3-Hydroxyglutaryl-[acp] methyl ester => Enoylglutaryl-[acp] methyl ester. 3-Hydroxyglutaryl-[acp] methyl ester <=> Enoylglutaryl-[acp] methyl ester + H2O (R10117, EC 4.2.1.59). Catalysed by 3-hydroxyacyl-[acyl-carrier-protein] dehydratase: STA3757_02920.
Step 5: Enoylglutaryl-[acp] methyl ester => Glutaryl-[acp] methyl ester. Enoylglutaryl-[acp] methyl ester + NADPH + H+ <=> Glutaryl-[acp] methyl ester + NADP+ (R10118, EC 1.3.1.10). Catalysed by enoyl-[acyl-carrier protein] reductase I: envM (STA3757_16180).
Step 6: Glutaryl-[acp] methyl ester => 3-Ketopimeloyl-[acp] methyl ester. Glutaryl-[acp] methyl ester + Malonyl-[acyl-carrier protein] <=> 3-Ketopimeloyl-[acp] methyl ester + CO2 + Acyl-carrier protein (R10119, EC 2.3.1.179). Catalysed by 3-oxoacyl-[acyl-carrier-protein] synthase II: STA3757_03220, STA3757_44430.
Step 7: 3-Ketopimeloyl-[acp] methyl ester => 3-Hydroxypimeloyl-[acp] methyl ester. 3-Ketopimeloyl-[acp] methyl ester + NADPH + H+ <=> 3-Hydroxypimeloyl-[acp] methyl ester + NADP+ (R10120, EC 1.1.1.100). Catalysed by 3-oxoacyl-[acyl-carrier protein] reductase: fabG.
Step 8: 3-Hydroxypimeloyl-[acp] methyl ester => Enoylpimeloyl-[acp] methyl ester. 3-Hydroxypimeloyl-[acp] methyl ester <=> Enoylpimeloyl-[acp] methyl ester + H2O (R10121, EC 4.2.1.59). Catalysed by 3-hydroxyacyl-[acyl-carrier-protein] dehydratase: STA3757_02920.
Step 9: Enoylpimeloyl-[acp] methyl ester => Pimeloyl-[acyl-carrier protein] methyl ester. Enoylpimeloyl-[acp] methyl ester + NADPH + H+ <=> Pimeloyl-[acyl-carrier protein] methyl ester + NADP+ (R10122, EC 1.3.1.10). Catalysed by enoyl-[acyl-carrier protein] reductase I: envM.
Step 10: Pimeloyl-[acyl-carrier protein] methyl ester => Pimeloyl-[acyl-carrier protein]. Reaction R09725. No gene is listed for this step.

## De novo pyrimidine biosynthesis, glutamine (+ PRPP) => UMP (module M00051, partly present)
Step 1: L-Glutamine => Carbamoyl phosphate. 2 ATP + L-Glutamine + HCO3- + H2O <=> 2 ADP + Orthophosphate + L-Glutamate + Carbamoyl phosphate (R00575, EC 6.3.5.5). Catalysed by carbamoyl-phosphate synthase large subunit: STA3757_46670; carbamoyl-phosphate synthase small subunit: STA3757_20800.
Step 2: Carbamoyl phosphate => N-Carbamoyl-L-aspartate. Carbamoyl phosphate + L-Aspartate <=> Orthophosphate + N-Carbamoyl-L-aspartate (R01397, EC 2.1.3.2). Catalysed by aspartate carbamoyltransferase catalytic subunit: STA3757_25690.
Step 3: N-Carbamoyl-L-aspartate => (S)-Dihydroorotate. (S)-Dihydroorotate + H2O <=> N-Carbamoyl-L-aspartate (R01993, EC 3.5.2.3). Catalysed by dihydroorotase: STA3757_34220, STA3757_47590.
Step 4: (S)-Dihydroorotate => Orotate. (S)-Dihydroorotate + Fumarate <=> Orotate + Succinate (R01867, EC 1.3.98.1). Catalysed by dihydroorotate dehydrogenase (fumarate): pyrD_1 (STA3757_05380). Alternatively: (S)-Dihydroorotate + Quinone <=> Orotate + Hydroquinone (R01868, EC 1.3.5.2). Catalysed by dihydroorotate dehydrogenase: pyrD_2 (STA3757_14600).
Step 5: Orotate + 5-Phospho-alpha-D-ribose 1-diphosphate => Orotidine 5'-phosphate. Orotidine 5'-phosphate + Diphosphate <=> Orotate + 5-Phospho-alpha-D-ribose 1-diphosphate (R01870, EC 2.4.2.10). Catalysed by orotate phosphoribosyltransferase: pyrE (STA3757_25920); uridine monophosphate synthetase: STA3757_36240.
Step 6: Orotidine 5'-phosphate => UMP. Orotidine 5'-phosphate <=> UMP + CO2 (R00965, EC 4.1.1.23). Catalysed by orotidine-5'-phosphate decarboxylase: STA3757_19370; uridine monophosphate synthetase: STA3757_36240.

## Thiamine biosynthesis, prokaryotes, AIR (+ DXP/tyrosine) => TMP/TPP (module M00127, partly present)
Step 1: Sulfur-carrier protein => Adenylyl-[sulfur-carrier protein]. Reaction R07459. No gene is listed for this step.
Step 2: Adenylyl-[sulfur-carrier protein] => Thiocarboxy-[sulfur-carrier protein]. Reaction R07461. No gene is listed for this step.
Step 3: New starting compound: L-Tyrosine => Iminoglycine. Reaction R10246. No gene is listed for this step.
Step 4: 1-Deoxy-D-xylulose 5-phosphate + Iminoglycine + Thiocarboxy-[sulfur-carrier protein] => 2-[(2R,5Z)-2-Carboxy-4-methylthiazol-5(2H)-ylidene]ethyl phosphate. 1-Deoxy-D-xylulose 5-phosphate + Iminoglycine + Thiocarboxy-[sulfur-carrier protein] <=> 2-[(2R,5Z)-2-Carboxy-4-methylthiazol-5(2H)-ylidene]ethyl phosphate + Sulfur-carrier protein + 2 H2O (R10247, EC 2.8.1.10). Catalysed by thiazole synthase: STA3757_09190.
Step 5: 2-[(2R,5Z)-2-Carboxy-4-methylthiazol-5(2H)-ylidene]ethyl phosphate => 2-(2-Carboxy-4-methylthiazol-5-yl)ethyl phosphate. Reaction R09977. No gene is listed for this step.
Step 6: New starting compound: Aminoimidazole ribotide => 4-Amino-2-methyl-5-(phosphooxymethyl)pyrimidine. Aminoimidazole ribotide + S-Adenosyl-L-methionine <=> 4-Amino-2-methyl-5-(phosphooxymethyl)pyrimidine + 5'-Deoxyadenosine + L-Methionine + Formate + CO (R03472, EC 4.1.99.17). Catalysed by phosphomethylpyrimidine synthase: STA3757_04420.
Step 7: 4-Amino-2-methyl-5-(phosphooxymethyl)pyrimidine => 4-Amino-5-hydroxymethyl-2-methylpyrimidine diphosphate. ATP + 4-Amino-2-methyl-5-(phosphooxymethyl)pyrimidine <=> ADP + 4-Amino-5-hydroxymethyl-2-methylpyrimidine diphosphate (R04509, EC 2.7.4.7). Catalysed by hydroxymethylpyrimidine/phosphomethylpyrimidine kinase: STA3757_26450.
Step 8: 4-Amino-5-hydroxymethyl-2-methylpyrimidine diphosphate + 2-(2-Carboxy-4-methylthiazol-5-yl)ethyl phosphate => Thiamin monophosphate. 4-Amino-5-hydroxymethyl-2-methylpyrimidine diphosphate + 2-(2-Carboxy-4-methylthiazol-5-yl)ethyl phosphate <=> Thiamin monophosphate + Diphosphate + CO2 (R10712, EC 2.5.1.3). Catalysed by thiamine-phosphate pyrophosphorylase: STA3757_01680.
Step 9: Thiamin monophosphate => Thiamin diphosphate. ATP + Thiamin monophosphate <=> ADP + Thiamin diphosphate (R00617, EC 2.7.4.16). Catalysed by thiamine-monophosphate kinase: STA3757_25090.

## Pantothenate biosynthesis, valine/L-aspartate => pantothenate (module M00119, partly present)
Step 1: L-Valine <=> 3-Methyl-2-oxobutanoic acid. L-Valine + 2-Oxoglutarate <=> 3-Methyl-2-oxobutanoic acid + L-Glutamate (R01214, EC 2.6.1.42). Catalysed by branched-chain amino acid aminotransferase: ilvE (STA3757_38080).
Step 2: 3-Methyl-2-oxobutanoic acid => 2-Dehydropantoate. 5,10-Methylenetetrahydrofolate + 3-Methyl-2-oxobutanoic acid + H2O <=> Tetrahydrofolate + 2-Dehydropantoate (R01226, EC 2.1.2.11). Catalysed by 3-methyl-2-oxobutanoate hydroxymethyltransferase: STA3757_12150.
Step 3: 2-Dehydropantoate => (R)-Pantoate. Reaction R02472. No gene is listed for this step.
Step 4: New starting compound: L-Aspartate => beta-Alanine. L-Aspartate <=> beta-Alanine + CO2 (R00489, EC 4.1.1.11). Catalysed by aspartate 1-decarboxylase: STA3757_19130.
Step 5: (R)-Pantoate + beta-Alanine => Pantothenate. ATP + (R)-Pantoate + beta-Alanine <=> AMP + Diphosphate + Pantothenate (R02473, EC 6.3.2.1). Catalysed by pantoate ligase / CMP/dCMP kinase: STA3757_31830.

## C1-unit interconversion, prokaryotes (module M00140, partly present)
Step 1: Tetrahydrofolate => 5,10-Methylenetetrahydrofolate. 5,10-Methylenetetrahydrofolate + Glycine + H2O <=> Tetrahydrofolate + L-Serine (R00945, EC 2.1.2.1). Catalysed by glycine hydroxymethyltransferase: glyA (STA3757_31750).
Step 2: 5,10-Methylenetetrahydrofolate <=> 5,10-Methenyltetrahydrofolate. 5,10-Methylenetetrahydrofolate + NADP+ <=> 5,10-Methenyltetrahydrofolate + NADPH (R01220, EC 1.5.1.5). Catalysed by methylenetetrahydrofolate dehydrogenase (NADP+) / methenyltetrahydrofolate cyclohydrolase: STA3757_45860.
Step 3: 5,10-Methenyltetrahydrofolate <=> 10-Formyltetrahydrofolate. 5,10-Methenyltetrahydrofolate + H2O <=> 10-Formyltetrahydrofolate + H+ (R01655, EC 3.5.4.9). Catalysed by methylenetetrahydrofolate dehydrogenase (NADP+) / methenyltetrahydrofolate cyclohydrolase: STA3757_45860.
Step 4: 10-Formyltetrahydrofolate => Tetrahydrofolate. Reaction R00943. No gene is listed for this step.

## Further reactions
- Chorismate <=> 4-Hydroxybenzoate. 4-Hydroxybenzoate + Pyruvate <=> Chorismate (R01302, EC 4.1.3.40). Catalysed by chorismate lyase: STA3757_19480.
- 4-Hydroxybenzoate + all-trans-Polyprenyl diphosphate => 4-Hydroxy-3-polyprenylbenzoate. all-trans-Polyprenyl diphosphate + 4-Hydroxybenzoate <=> 4-Hydroxy-3-polyprenylbenzoate + Diphosphate (R05000, EC 2.5.1.39). Catalysed by 4-hydroxybenzoate polyprenyltransferase: STA3757_46940.
- 4-Hydroxy-3-polyprenylbenzoate => 2-Polyprenylphenol. 2-Polyprenylphenol + CO2 <=> 4-Hydroxy-3-polyprenylbenzoate (R04985, EC 4.1.1.98). Catalysed by 4-hydroxy-3-polyprenylbenzoate decarboxylase: STA3757_04850; flavin prenyltransferase: STA3757_28260.
- 2-Polyprenyl-6-methoxyphenol => 2-Methoxy-6-all-trans-polyprenyl-1,4-benzoquinol. 2-Polyprenyl-6-methoxyphenol + Oxygen <=> 2-Methoxy-6-all-trans-polyprenyl-1,4-benzoquinol + H2O (R12658, EC 1.14.13.-). Catalysed by 2-octaprenyl-6-methoxyphenol hydroxylase: STA3757_34120.
- Coproporphyrin III => Fe-coproporphyrin III. Fe-coproporphyrin III + 2 H+ <=> Coproporphyrin III + Fe2+ (R11329, EC 4.99.1.9). Catalysed by protoporphyrin/coproporphyrin ferrochelatase: STA3757_22010, STA3757_40790.
- L-Formylkynurenine => L-Kynurenine. L-Formylkynurenine + H2O <=> Formate + L-Kynurenine (R01959, EC 3.5.1.9). Catalysed by arylformamidase: STA3757_14190.
- D-Fructose 6-phosphate => D-Mannose 6-phosphate. D-Mannose 6-phosphate <=> D-Fructose 6-phosphate (R00772, EC 5.3.1.8). Catalysed by mannose-6-phosphate isomerase: STA3757_00330, manA2 (STA3757_20840).
- D-Mannose 1-phosphate => GDP-mannose. GTP + D-Mannose 1-phosphate <=> Diphosphate + GDP-mannose (R00885, EC 2.7.7.13). Catalysed by mannose-1-phosphate guanylyltransferase: STA3757_34610.
- 7,8-Dihydroneopterin => 6-(Hydroxymethyl)-7,8-dihydropterin. 7,8-Dihydroneopterin <=> Glycolaldehyde + 6-(Hydroxymethyl)-7,8-dihydropterin (R03504, EC 4.1.2.25). Catalysed by 7,8-dihydroneopterin aldolase/epimerase/oxygenase: STA3757_24040.
- 6-(Hydroxymethyl)-7,8-dihydropterin => Dihydropteroate. 6-(Hydroxymethyl)-7,8-dihydropterin + 4-Aminobenzoate <=> Dihydropteroate + H2O (R03066, EC 2.5.1.15). Catalysed by dihydropteroate synthase: folP (STA3757_18780).
- 6-Hydroxymethyl-7,8-dihydropterin diphosphate => Dihydropteroate. 6-Hydroxymethyl-7,8-dihydropterin diphosphate + 4-Aminobenzoate <=> Diphosphate + Dihydropteroate (R03067, EC 2.5.1.15). Catalysed by dihydropteroate synthase: folP.
- Dihydropteroate => Dihydrofolate. ATP + Dihydropteroate + L-Glutamate <=> ADP + Orthophosphate + Dihydrofolate (R02237, EC 6.3.2.12, 6.3.2.17). Catalysed by dihydrofolate synthase / folylpolyglutamate synthase: STA3757_47200.
- D-Glucose 1-phosphate => UDP-glucose. UTP + D-Glucose 1-phosphate <=> Diphosphate + UDP-glucose (R00289, EC 2.7.7.9). Catalysed by UTP--glucose-1-phosphate uridylyltransferase: STA3757_13800.
- UDP-glucose => UDP-glucuronate. UDP-glucose + H2O + 2 NAD+ <=> UDP-glucuronate + 2 NADH + 2 H+ (R00286, EC 1.1.1.22). Catalysed by UDPglucose 6-dehydrogenase: STA3757_07470.
- 2-Oxo-3-hydroxy-4-phosphobutanoate <=> O-Phospho-4-hydroxy-L-threonine. O-Phospho-4-hydroxy-L-threonine + 2-Oxoglutarate <=> 2-Oxo-3-hydroxy-4-phosphobutanoate + L-Glutamate (R05085, EC 2.6.1.52). Catalysed by phosphoserine aminotransferase: STA3757_13720.
- 3-Amino-2-oxopropyl phosphate => Pyridoxine phosphate. 3-Amino-2-oxopropyl phosphate + 1-Deoxy-D-xylulose 5-phosphate <=> Pyridoxine phosphate + Orthophosphate + 2 H2O (R05838, EC 2.6.99.2). Catalysed by pyridoxine 5-phosphate synthase: STA3757_12590.
- Pyridoxine phosphate => Pyridoxal phosphate. Pyridoxine phosphate + Oxygen <=> Hydrogen peroxide + Pyridoxal phosphate (R00278, EC 1.4.3.5). Catalysed by pyridoxamine 5'-phosphate oxidase: STA3757_07420, STA3757_37890, STA3757_43480.
- 5-Amino-6-(1-D-ribitylamino)uracil => 5-Amino-5-(4-hydroxybenzyl)-6-(D-ribitylimino)-5,6-dihydrouracil. 5-Amino-6-(1-D-ribitylamino)uracil + L-Tyrosine + S-Adenosyl-L-methionine <=> 5-Amino-5-(4-hydroxybenzyl)-6-(D-ribitylimino)-5,6-dihydrouracil + Iminoglycine + L-Methionine + 5'-Deoxyadenosine (R12161, EC 2.5.1.147). Catalysed by 5-amino-6-(D-ribitylamino)uracil---L-tyrosine 4-hydroxyphenyl transferase: STA3757_07450.
- 5-Amino-5-(4-hydroxybenzyl)-6-(D-ribitylimino)-5,6-dihydrouracil => 7,8-Didemethyl-8-hydroxy-5-deazariboflavin. 5-Amino-5-(4-hydroxybenzyl)-6-(D-ribitylimino)-5,6-dihydrouracil + S-Adenosyl-L-methionine <=> 7,8-Didemethyl-8-hydroxy-5-deazariboflavin + Ammonia + L-Methionine + 5'-Deoxyadenosine (R12162, EC 4.3.1.32). Catalysed by 7,8-didemethyl-8-hydroxy-5-deazariboflavin synthase: STA3757_43920.
- 7,8-Diaminononanoate => Dethiobiotin. ATP + 7,8-Diaminononanoate + CO2 <=> ADP + Orthophosphate + Dethiobiotin (R03182, EC 6.3.3.3). Catalysed by dethiobiotin synthetase: bioD.
- (2R)-O-Phospho-3-sulfolactate => (2R)-3-Sulfolactate. (2R)-O-Phospho-3-sulfolactate + H2O <=> (2R)-3-Sulfolactate + Orthophosphate (R05789, EC 3.1.3.71). Catalysed by 2-phosphosulfolactate phosphatase: STA3757_43790.
- gamma-L-Glutamyl-L-cysteine => Glutathione. ATP + gamma-L-Glutamyl-L-cysteine + Glycine <=> ADP + Orthophosphate + Glutathione (R00497, EC 6.3.2.3). Catalysed by glutathione synthase: STA3757_12200.
- 2-Methyl-6-solanyl-1,4-benzoquinol => Plastoquinol-9. S-Adenosyl-L-methionine + 2-Methyl-6-solanyl-1,4-benzoquinol <=> S-Adenosyl-L-homocysteine + Plastoquinol-9 (R10709, EC 2.1.1.295). Catalysed by MPBQ/MSBQ methyltransferase: STA3757_03790.
- Chorismate => 4-Amino-4-deoxychorismate. Chorismate + L-Glutamine <=> 4-Amino-4-deoxychorismate + L-Glutamate (R01716, EC 2.6.1.85). Catalysed by para-aminobenzoate synthetase component I: STA3757_05350.
- 4-Amino-4-deoxychorismate => 4-Aminobenzoate. 4-Amino-4-deoxychorismate <=> 4-Aminobenzoate + Pyruvate (R05553, EC 4.1.3.38). Catalysed by 4-amino-4-deoxychorismate lyase: STA3757_19880.
- Heme => Heme O. Heme + H2O + trans,trans-Farnesyl diphosphate <=> Heme O + Diphosphate (R07411, EC 2.5.1.141). Catalysed by heme o synthase: ctaB (STA3757_33310).
- Heme O => Heme A. Heme O + H2O + 2 Acceptor <=> Heme A + 2 Reduced acceptor (R07412, EC 1.17.99.9). Catalysed by heme a synthase: STA3757_33320.
- GTP => 7,8-Dihydroneopterin 3'-triphosphate. GTP + H2O <=> 7,8-Dihydroneopterin 3'-triphosphate + Formate (R00424, EC 3.5.4.16). Catalysed by GTP cyclohydrolase IA: STA3757_02840.
- 7,8-Dihydroneopterin 3'-triphosphate => 6-Pyruvoyltetrahydropterin. 7,8-Dihydroneopterin 3'-triphosphate <=> 6-Pyruvoyltetrahydropterin + Triphosphate (R04286, EC 4.2.3.12). Catalysed by 6-pyruvoyltetrahydropterin/6-carboxytetrahydropterin synthase: STA3757_15240, STA3757_23310.
- 4-Methyl-5-(2-phosphooxyethyl)thiazole + 4-Amino-5-hydroxymethyl-2-methylpyrimidine diphosphate => Thiamin monophosphate. 4-Amino-5-hydroxymethyl-2-methylpyrimidine diphosphate + 4-Methyl-5-(2-phosphooxyethyl)thiazole <=> Diphosphate + Thiamin monophosphate (R03223, EC 2.5.1.3). Catalysed by thiamine-phosphate pyrophosphorylase: STA3757_01680.
- NAD+ => NADP+. ATP + NAD+ <=> ADP + NADP+ (R00104, EC 2.7.1.23). Catalysed by NAD+ kinase: STA3757_14460, STA3757_34190.
- Tetrahydrofolate <=> THF-L-glutamate. ATP + Tetrahydrofolate + L-Glutamate <=> ADP + Orthophosphate + THF-L-glutamate (R00942, EC 6.3.2.17). Catalysed by dihydrofolate synthase / folylpolyglutamate synthase: STA3757_47200.
- UDP-glucuronate <=> UDP-D-galacturonate (R01385, EC 5.1.3.6). Catalysed by UDP-glucuronate 4-epimerase: STA3757_36230.
- 4-Amino-5-hydroxymethyl-2-methylpyrimidine => 4-Amino-2-methyl-5-(phosphooxymethyl)pyrimidine. ATP + 4-Amino-5-hydroxymethyl-2-methylpyrimidine <=> ADP + 4-Amino-2-methyl-5-(phosphooxymethyl)pyrimidine (R03471, EC 2.7.1.49). Catalysed by hydroxymethylpyrimidine/phosphomethylpyrimidine kinase: STA3757_26450.
- Enzyme N6-(dihydrolipoyl)lysine <=> Enzyme N6-(lipoyl)lysine. Enzyme N6-(dihydrolipoyl)lysine + NAD+ <=> Enzyme N6-(lipoyl)lysine + NADH + H+ (R07618, EC 1.8.1.4). Catalysed by dihydrolipoyl dehydrogenase: STA3757_23280.
- L-Methionine => S-Adenosyl-L-methionine. Orthophosphate + Diphosphate + S-Adenosyl-L-methionine <=> ATP + L-Methionine + H2O (R00177, EC 2.5.1.6). Catalysed by S-adenosylmethionine synthetase: STA3757_29680, STA3757_33020.
- Nicotinate => Nicotinate D-ribonucleotide. Nicotinate D-ribonucleotide + Diphosphate + ADP + Orthophosphate <=> Nicotinate + 5-Phospho-alpha-D-ribose 1-diphosphate + ATP + H2O + H+ (R01724, EC 6.3.4.21). Catalysed by nicotinate phosphoribosyltransferase: STA3757_01290.
- Cob(I)alamin => Cobamide coenzyme. ATP + Cob(I)alamin <=> Triphosphate + Cobamide coenzyme (R01492, EC 2.5.1.17). Catalysed by cob(I)alamin adenosyltransferase: STA3757_00710.
- 3-(4-Hydroxyphenyl)pyruvate => Homogentisate. 3-(4-Hydroxyphenyl)pyruvate + Oxygen <=> Homogentisate + CO2 (R02521, EC 1.13.11.27). Catalysed by 4-hydroxyphenylpyruvate dioxygenase: STA3757_20900, STA3757_35980.
- L-Cysteine => [Enzyme]-S-sulfanylcysteine. [Enzyme]-cysteine + L-Cysteine <=> [Enzyme]-S-sulfanylcysteine + L-Alanine (R07460, EC 2.8.1.7). Catalysed by cysteine desulfurase: STA3757_00210, STA3757_10020.
- Octanoic acid => [Lipoyl-carrier protein E2]-N6-octanoyl-L-lysine. ATP + Octanoic acid + Lipoyl-carrier protein E2 <=> [Lipoyl-carrier protein E2]-N6-octanoyl-L-lysine + AMP + Diphosphate (R12429, EC 6.3.1.20). Catalysed by lipoate---protein ligase: STA3757_45620.
- THF-polyglutamate <=> THF-polyglutamate. ATP + THF-polyglutamate(n) + L-Glutamate <=> ADP + Orthophosphate + THF-polyglutamate(n+1) (R04241, EC 6.3.2.17). Catalysed by dihydrofolate synthase / folylpolyglutamate synthase: STA3757_47200.

## Other genes on the map
- STA3757_46980: 2-amino-4-hydroxy-6-hydroxymethyldihydropteridine pyrophosphokinase [K00950; EC 2.7.6.3]

## Modules complete in this genome
- Tocopherol/tocotorienol biosynthesis, homogentisate + phytyl/geranylgeranyl-PP => tocopherol/tocotorienol (M00112)
- Adenine ribonucleotide biosynthesis, IMP => ADP,ATP (M00049)
- Pyrimidine ribonucleotide biosynthesis, UMP => UDP/UTP,CDP/CTP (M00052)
- NAD biosynthesis, aspartate => quinolinate => NAD (M00115)
- Coenzyme A biosynthesis, pantothenate => CoA (M00120)
- Heme biosynthesis, plants and bacteria, glutamate => heme (M00121)
- Lipoic acid biosynthesis, plants and bacteria, octanoyl-ACP => dihydrolipoyl-E2/H (M00881)
- Molybdenum cofactor biosynthesis, GTP => molybdenum cofactor (M00880)
- Phylloquinone biosynthesis, chorismate (+ phytyl-PP) => phylloquinol (M00932)
- Biotin biosynthesis, BioU pathway, pimeloyl-ACP/CoA => biotin (M00950)
